Transport, periplasmatic in Porphyromonadaceae nov ERR2221365
Subsystem of AGORA2 Porphyromonadaceae nov ERR2221365, a genome-scale metabolic model of Porphyromonadaceae nov ERR2221365, version 2.01. It holds 148 reactions.
Reactions are grouped by the subsystem they have in other AGORA2 strains.

1. meso-2,6-Diaminoheptanedioate diffusion extracellular to periplasm
   meso-2,6-Diaminoheptanedioate [extracellular] ⇌ meso-2,6-Diaminoheptanedioate [periplasm]

2. meso-2,6-Diaminoheptanedioate transport via proton symport, reversible, periplasmatic
   meso-2,6-Diaminoheptanedioate [periplasm] + H+ [periplasm] ⇌ meso-2,6-Diaminoheptanedioate [cytoplasm] + H+ [cytoplasm]

3. 2-Oxobutanoate diffusion extracellular to periplasm
   2-Oxobutanoate [extracellular] ⇌ 2-Oxobutanoate [periplasm]

4. 2-Oxobutanoate transport via proton symport, reversible, periplasmatic
   2-Oxobutanoate [periplasm] + H+ [periplasm] ⇌ 2-Oxobutanoate [cytoplasm] + H+ [cytoplasm]

5. acetate diffusion extracellular to periplasm
   Acetate [extracellular] ⇌ Acetate [periplasm]

6. acetate transporter, periplasmatic
   Acetate [periplasm] ⇌ Acetate [cytoplasm]

7. Adenosine diffusion extracellular to periplasm
   Adenosine [extracellular] ⇌ Adenosine [periplasm]

8. Adenosine Transport Cnt3, periplasmatic
   Adenosine [periplasm] + H+ [periplasm] ⇌ Adenosine [cytoplasm] + H+ [cytoplasm]

9. Adenosylcobalamin diffusion extracellular to periplasm
   Adenosylcobalamin [extracellular] ⇌ Adenosylcobalamin [periplasm]

10. Adenosylcobalamin transport via ABC system, periplasmatic
   Adenosylcobalamin [periplasm] + ATP [cytoplasm] + H2O [cytoplasm] → Adenosylcobalamin [cytoplasm] + ADP [cytoplasm] + H+ [cytoplasm] + phosphate [cytoplasm]

11. L-arabinose diffusion extracellular to periplasm
   L-arabinose [extracellular] ⇌ L-arabinose [periplasm]

12. L-arabinose transport via proton symport, periplasmatic
   L-arabinose [periplasm] + H+ [periplasm] ⇌ L-arabinose [cytoplasm] + H+ [cytoplasm]

13. L-arginine diffusion extracellular to periplasm
   L-arginine [extracellular] ⇌ L-arginine [periplasm]

14. L arginine transport in via proton symport, periplasmatic
   L-arginine [periplasm] + H+ [periplasm] → L-arginine [cytoplasm] + H+ [cytoplasm]

15. Arsenobetaine diffusion extracellular to periplasm
   Arsenobetaine [extracellular] ⇌ Arsenobetaine [periplasm]

16. arsenobetaine transport in via ABC system, periplasmatic
   Arsenobetaine [periplasm] + ATP [cytoplasm] + H2O [cytoplasm] → ADP [cytoplasm] + Arsenobetaine [cytoplasm] + H+ [cytoplasm] + phosphate [cytoplasm]

17. calcium(2+) diffusion extracellular to periplasm, EC 3.6.3.8
   calcium(2+) [extracellular] ⇌ calcium(2+) [periplasm]

18. Calcium transport via proton antiport, irreversible, periplasmatic
   calcium(2+) [periplasm] + H+ [cytoplasm] → calcium(2+) [cytoplasm] + H+ [periplasm]

19. Cob(I)alamin diffusion extracellular to periplasm
   Cob(I)alamin [extracellular] ⇌ Cob(I)alamin [periplasm]

20. Cob(1)alamin transport via ABC system, periplasmatic, EC 3.6.3.33
   ATP [cytoplasm] + Cob(I)alamin [periplasm] + H2O [cytoplasm] → ADP [cytoplasm] + Cob(I)alamin [cytoplasm] + H+ [cytoplasm] + phosphate [cytoplasm]

21. Cob(II)alamin diffusion extracellular to periplasm
   Cob(II)alamin [extracellular] ⇌ Cob(II)alamin [periplasm]

22. Cob(II)alamin transport via ABC system, periplasmatic
   ATP [cytoplasm] + Cob(II)alamin [periplasm] + H2O [cytoplasm] → ADP [cytoplasm] + Cob(II)alamin [cytoplasm] + H+ [cytoplasm] + phosphate [cytoplasm]

23. cadmium transport out via ABC system, periplasmatic
   ATP [cytoplasm] + Cadmium [cytoplasm] + H2O [cytoplasm] → ADP [cytoplasm] + Cadmium [periplasm] + H+ [cytoplasm] + phosphate [cytoplasm]

24. cadmium transport out via antiport, reversible, periplasmatic
   Cadmium [cytoplasm] + H+ [periplasm] + potassium [periplasm] ⇌ Cadmium [periplasm] + H+ [cytoplasm] + potassium [cytoplasm]

25. Cadmium diffusion extracellular to periplasm
   Cadmium [extracellular] ⇌ Cadmium [periplasm]

26. potassium transport via uniport reversible (facilitated diffusion), periplasmatic
   potassium [periplasm] ⇌ potassium [cytoplasm]

27. potassium proton antiporter irreversible, periplasmatic
   H+ [periplasm] + potassium [cytoplasm] → H+ [cytoplasm] + potassium [periplasm]

28. potassium diffusion extracellular to periplasm
   potassium [extracellular] ⇌ potassium [periplasm]

29. ZN2t4, periplasmatic
   H+ [periplasm] + potassium [periplasm] + Zinc [cytoplasm] ⇌ H+ [cytoplasm] + potassium [cytoplasm] + Zinc [periplasm]

30. Zinc diffusion extracellular to periplasm
   Zinc [extracellular] ⇌ Zinc [periplasm]

31. zinc transport via ABC system, periplasmatic, EC 3.6.3.5
   ATP [cytoplasm] + H2O [cytoplasm] + Zinc [periplasm] → ADP [cytoplasm] + H+ [cytoplasm] + phosphate [cytoplasm] + Zinc [cytoplasm]

32. Citrate diffusion extracellular to periplasm
   Citrate [extracellular] ⇌ Citrate [periplasm]

33. iron (III) dicitrate transport via ABC system, periplasmatic
   ATP [cytoplasm] + 2 Citrate [periplasm] + Fe3+ [periplasm] + H2O [cytoplasm] → ADP [cytoplasm] + 2 Citrate [cytoplasm] + Fe3+ [cytoplasm] + H+ [cytoplasm] + phosphate [cytoplasm]

34. Chloride diffusion extracellular to periplasm
   Chloride [extracellular] ⇌ Chloride [periplasm]

35. Major Facilitator(MFS) TCDB:2.A.1.14.6, periplasmatic
   Chloride [periplasm] ⇌ Chloride [cytoplasm]

36. carbon dioxide diffusion extracellular to periplasm
   CO2 [extracellular] ⇌ CO2 [periplasm]

37. CO2 Transporter via Diffusion, periplasmatic
   CO2 [periplasm] ⇌ CO2 [cytoplasm]

38. Co2+ diffusion extracellular to periplasm
   Co2+ [extracellular] ⇌ Co2+ [periplasm]

39. cobalt transport in/out via permease (no H+), periplasmatic
   Co2+ [cytoplasm] ⇌ Co2+ [periplasm]

40. chromate transport out via proton antiport, periplasmatic
   chromate [cytoplasm] + H+ [periplasm] ⇌ chromate [periplasm] + H+ [cytoplasm]

41. chromate diffusion extracellular to periplasm
   chromate [extracellular] ⇌ chromate [periplasm]

42. crotonobetaine diffusion extracellular to periplasm
   crotonobetaine [extracellular] ⇌ crotonobetaine [periplasm]

43. Crotono-betaine ABC transport, periplasmatic
   ATP [cytoplasm] + crotonobetaine [periplasm] + H2O [cytoplasm] → ADP [cytoplasm] + crotonobetaine [cytoplasm] + H+ [cytoplasm] + phosphate [cytoplasm]

44. Cu2+ diffusion extracellular to periplasm
   Cu2+ [extracellular] ⇌ Cu2+ [periplasm]

45. Copper transport via ABC system, periplasmatic
   ATP [cytoplasm] + Cu2+ [periplasm] + H2O [cytoplasm] → ADP [cytoplasm] + Cu2+ [cytoplasm] + H+ [cytoplasm] + phosphate [cytoplasm]

46. Copper export via ATPase, periplasmatic
   ATP [cytoplasm] + Cu2+ [cytoplasm] + H2O [cytoplasm] → ADP [cytoplasm] + Cu2+ [periplasm] + H+ [cytoplasm] + phosphate [cytoplasm]

47. Cytidine diffusion extracellular to periplasm
   Cytidine [extracellular] ⇌ Cytidine [periplasm]

48. Cytidine Transport in via Proton Symport, Reversible, periplasmatic
   Cytidine [periplasm] + H+ [periplasm] ⇌ Cytidine [cytoplasm] + H+ [cytoplasm]

49. 2-deoxyadenosine diffusion extracellular to periplasm
   2-deoxyadenosine [extracellular] ⇌ 2-deoxyadenosine [periplasm]

50. deoxyadenosine transport in via proton symport reversible, periplasmatic
   2-deoxyadenosine [periplasm] + H+ [periplasm] ⇌ 2-deoxyadenosine [cytoplasm] + H+ [cytoplasm]

51. Deoxycytidine diffusion extracellular to periplasm
   Deoxycytidine [extracellular] ⇌ Deoxycytidine [periplasm]

52. deoxycytidine transport in via proton symport reversible, periplasmatic
   Deoxycytidine [periplasm] + H+ [periplasm] ⇌ Deoxycytidine [cytoplasm] + H+ [cytoplasm]

53. laurate diffusion extracellular to periplasm
   laurate [extracellular] ⇌ laurate [periplasm]

54. Fatty acid (dodecanoate) transport via facilitated irreversible diffusion, periplasmatic
   laurate [periplasm] ⇌ laurate [cytoplasm]

55. Deoxyguanosine diffusion extracellular to periplasm
   Deoxyguanosine [extracellular] ⇌ Deoxyguanosine [periplasm]

56. deoxyguanosine transport in via proton symport, periplasmatic
   Deoxyguanosine [periplasm] + H+ [periplasm] → Deoxyguanosine [cytoplasm] + H+ [cytoplasm]

57. Deoxyinosine diffusion extracellular to periplasm
   Deoxyinosine [extracellular] ⇌ Deoxyinosine [periplasm]

58. deoxyinosine transport in via proton symport, periplasmatic
   Deoxyinosine [periplasm] + H+ [periplasm] → Deoxyinosine [cytoplasm] + H+ [cytoplasm]

59. Deoxyuridine diffusion extracellular to periplasm
   Deoxyuridine [extracellular] ⇌ Deoxyuridine [periplasm]

60. deoxyuridine transport in via proton symport, periplasmatic
   Deoxyuridine [periplasm] + H+ [periplasm] → Deoxyuridine [cytoplasm] + H+ [cytoplasm]

61. Fe2+ diffusion extracellular to periplasm
   Fe2+ [extracellular] ⇌ Fe2+ [periplasm]

62. iron (II) transport via ABC system, periplasmatic
   ATP [cytoplasm] + Fe2+ [periplasm] + H2O [cytoplasm] → ADP [cytoplasm] + Fe2+ [cytoplasm] + H+ [cytoplasm] + phosphate [cytoplasm]

63. Fe3+ diffusion extracellular to periplasm
   Fe3+ [extracellular] ⇌ Fe3+ [periplasm]

64. iron (III) transport via ABC system, periplasmatic, EC 3.6.3.30
   ATP [cytoplasm] + Fe3+ [periplasm] + H2O [cytoplasm] → ADP [cytoplasm] + Fe3+ [cytoplasm] + H+ [cytoplasm] + phosphate [cytoplasm]

65. Folate diffusion extracellular to periplasm
   Folate [extracellular] ⇌ Folate [periplasm]

66. Folate transport via ECF transporter, periplasmatic
   ATP [cytoplasm] + Folate [periplasm] + H2O [cytoplasm] → ADP [cytoplasm] + Folate [cytoplasm] + H+ [cytoplasm] + phosphate [cytoplasm]

67. Formate diffusion extracellular to periplasm
   Formate [extracellular] ⇌ Formate [periplasm]

68. formate transport via diffusion, periplasmatic
   Formate [periplasm] ⇌ Formate [cytoplasm]

69. D-Galactose diffusion extracellular to periplasm
   D-Galactose [extracellular] ⇌ D-Galactose [periplasm]

70. D-Galactose Transport via Proton Symport, periplasmatic
   D-Galactose [periplasm] + 2 H+ [periplasm] ⇌ D-Galactose [cytoplasm] + 2 H+ [cytoplasm]

71. gamma-butyrobetaine diffusion extracellular to periplasm
   gamma-butyrobetaine [extracellular] ⇌ gamma-butyrobetaine [periplasm]

72. gbbtn[c] ABC transport, periplasmatic
   ATP [cytoplasm] + gamma-butyrobetaine [periplasm] + H2O [cytoplasm] → ADP [cytoplasm] + gamma-butyrobetaine [cytoplasm] + H+ [cytoplasm] + phosphate [cytoplasm]

73. glycine betaine diffusion extracellular to periplasm
   glycine betaine [extracellular] ⇌ glycine betaine [periplasm]

74. Glycine betaine transport via ABC system, periplasmatic
   ATP [cytoplasm] + glycine betaine [periplasm] + H2O [cytoplasm] → ADP [cytoplasm] + glycine betaine [cytoplasm] + H+ [cytoplasm] + phosphate [cytoplasm]

75. Glycerol 3-phosphate diffusion extracellular to periplasm
   Glycerol 3-phosphate [extracellular] ⇌ Glycerol 3-phosphate [periplasm]

76. glycerol-3-phosphate transport in via proton symport irreversible, periplasmatic
   Glycerol 3-phosphate [periplasm] + H+ [periplasm] → Glycerol 3-phosphate [cytoplasm] + H+ [cytoplasm]

77. Guanosine diffusion extracellular to periplasm
   Guanosine [extracellular] ⇌ Guanosine [periplasm]

78. Guanosine Transport in via Proton Symport Reversible, periplasmatic
   Guanosine [periplasm] + H+ [periplasm] ⇌ Guanosine [cytoplasm] + H+ [cytoplasm]

79. Oxidized glutathione diffusion extracellular to periplasm
   Oxidized glutathione [extracellular] ⇌ Oxidized glutathione [periplasm]

80. oxidized glutathione irreversible uniport, periplasmatic
   Oxidized glutathione [periplasm] → Oxidized glutathione [cytoplasm]

81. Water diffusion extracellular to periplasm
   H2O [extracellular] ⇌ H2O [periplasm]

82. H2O Transport via Diffusion, periplasmatic
   H2O [periplasm] ⇌ H2O [cytoplasm]

83. Hydrogen sulfide diffusion extracellular to periplasm
   Hydrogen sulfide [extracellular] ⇌ Hydrogen sulfide [periplasm]

84. h2s transport (diffusion), periplasmatic
   Hydrogen sulfide [periplasm] ⇌ Hydrogen sulfide [cytoplasm]

85. Mercury (Hg+2) ABC transporter, periplasmatic
   ATP [cytoplasm] + H2O [cytoplasm] + Hg2+ [cytoplasm] → ADP [cytoplasm] + H+ [cytoplasm] + Hg2+ [periplasm] + phosphate [cytoplasm]

86. Hg2+ diffusion extracellular to periplasm
   Hg2+ [extracellular] ⇌ Hg2+ [periplasm]

87. proton diffusion extracellular to periplasm
   H+ [extracellular] ⇌ H+ [periplasm]

88. Inosine diffusion extracellular to periplasm
   Inosine [extracellular] ⇌ Inosine [periplasm]

89. Inosine Transport in via Proton Symport, Reversible, periplasmatic
   H+ [periplasm] + Inosine [periplasm] ⇌ H+ [cytoplasm] + Inosine [cytoplasm]

90. D-lactate diffusion extracellular to periplasm
   D-lactate [extracellular] ⇌ D-lactate [periplasm]

91. D-Lactate Transport via Proton Symport, periplasmatic
   H+ [periplasm] + D-lactate [periplasm] ⇌ H+ [cytoplasm] + D-lactate [cytoplasm]

92. L-leucine diffusion extracellular to periplasm
   L-leucine [extracellular] ⇌ L-leucine [periplasm]

93. L-leucine transport via ABC system, periplasmatic
   ATP [cytoplasm] + H2O [cytoplasm] + L-leucine [periplasm] → ADP [cytoplasm] + H+ [cytoplasm] + L-leucine [cytoplasm] + phosphate [cytoplasm]

94. L-lysine diffusion extracellular to periplasm
   L-lysine [extracellular] ⇌ L-lysine [periplasm]

95. L-lysine transport out via proton antiport reversible, periplasmatic
   H+ [periplasm] + L-lysine [cytoplasm] ⇌ H+ [cytoplasm] + L-lysine [periplasm]

96. mannotriose (beta-1,4) diffusion extracellular to periplasm
   mannotriose (beta-1,4) [extracellular] ⇌ mannotriose (beta-1,4) [periplasm]

97. mannotriose transport via ABC transporter, periplasmatic
   ATP [cytoplasm] + H2O [cytoplasm] + mannotriose (beta-1,4) [periplasm] → ADP [cytoplasm] + H+ [cytoplasm] + mannotriose (beta-1,4) [cytoplasm] + phosphate [cytoplasm]

98. magnesium diffusion extracellular to periplasm
   magnesium [extracellular] ⇌ magnesium [periplasm]

99. magnesium transport via ABC system, periplasmatic
   ATP [cytoplasm] + H2O [cytoplasm] + magnesium [periplasm] → ADP [cytoplasm] + H+ [cytoplasm] + magnesium [cytoplasm] + phosphate [cytoplasm]

100. magnesium transport in/out via permease (no H+), periplasmatic
   magnesium [cytoplasm] ⇌ magnesium [periplasm]

101. Mn2+ diffusion extracellular to periplasm
   Mn2+ [extracellular] ⇌ Mn2+ [periplasm]

102. manganese transport in via proton symport, periplasmatic
   H+ [periplasm] + Mn2+ [periplasm] → H+ [cytoplasm] + Mn2+ [cytoplasm]

103. Sodium diffusion extracellular to periplasm
   Sodium [extracellular] ⇌ Sodium [periplasm]

104. Sodium Proton Antiporter (H:Na Is 1:1), periplasmatic
   H+ [periplasm] + Sodium [cytoplasm] ⇌ H+ [cytoplasm] + Sodium [periplasm]

105. Transport of Ammonium ion, periplasmatic
   Ammonium [periplasm] ⇌ Ammonium [cytoplasm]

106. Ammonium diffusion extracellular to periplasm
   Ammonium [extracellular] ⇌ Ammonium [periplasm]

107. O2 transport in via diffusion, periplasmatic
   O2 [periplasm] → O2 [cytoplasm]

108. O2 diffusion extracellular to periplasm
   O2 [extracellular] ⇌ O2 [periplasm]

109. octadecanoate (n-C18:0) diffusion extracellular to periplasm
   octadecanoate (n-C18:0) [extracellular] ⇌ octadecanoate (n-C18:0) [periplasm]

110. Octadecanoate transport via proton symport, periplasmatic
   H+ [periplasm] + octadecanoate (n-C18:0) [periplasm] → H+ [cytoplasm] + octadecanoate (n-C18:0) [cytoplasm]

111. Lead diffusion extracellular to periplasm
   Lead [extracellular] ⇌ Lead [periplasm]

112. Lead (Pb+2) ABC transporter, periplasmatic
   ATP [cytoplasm] + H2O [cytoplasm] + Lead [cytoplasm] → ADP [cytoplasm] + H+ [cytoplasm] + Lead [periplasm] + phosphate [cytoplasm]

113. Protoheme diffusion extracellular to periplasm
   Protoheme [extracellular] ⇌ Protoheme [periplasm]

114. Heme transport via ABC system, periplasmatic
   ATP [cytoplasm] + H2O [cytoplasm] + Protoheme [periplasm] → ADP [cytoplasm] + H+ [cytoplasm] + Protoheme [cytoplasm] + phosphate [cytoplasm]

115. phosphate transport via ABC system, periplasmatic
   ATP [cytoplasm] + H2O [cytoplasm] + phosphate [periplasm] → ADP [cytoplasm] + H+ [cytoplasm] + 2 phosphate [cytoplasm]

116. PIt6b irreversible, periplasmatic
   H+ [periplasm] + phosphate [periplasm] → H+ [cytoplasm] + phosphate [cytoplasm]

117. PIt7ir, periplasmatic
   3 Sodium [periplasm] + phosphate [periplasm] → 3 Sodium [cytoplasm] + phosphate [cytoplasm]

118. hydrogenphosphate diffusion extracellular to periplasm
   phosphate [extracellular] ⇌ phosphate [periplasm]

119. Diphosphate export via proton symport, periplasmatic
   H+ [cytoplasm] + Diphosphate [cytoplasm] → H+ [periplasm] + Diphosphate [periplasm]

120. Diphosphate diffusion extracellular to periplasm
   Diphosphate [extracellular] ⇌ Diphosphate [periplasm]

121. L-proline diffusion extracellular to periplasm
   L-proline [extracellular] ⇌ L-proline [periplasm]

122. L-proline transport via ABC system, periplasmatic
   ATP [cytoplasm] + H2O [cytoplasm] + L-proline [periplasm] → ADP [cytoplasm] + H+ [cytoplasm] + phosphate [cytoplasm] + L-proline [cytoplasm]

123. Putrescine diffusion extracellular to periplasm
   Putrescine [extracellular] ⇌ Putrescine [periplasm]

124. putrescine transport in via proton symport, periplasmatic
   H+ [periplasm] + Putrescine [periplasm] → H+ [cytoplasm] + Putrescine [cytoplasm]

125. L-Rhamnose diffusion extracellular to periplasm
   L-Rhamnose [extracellular] ⇌ L-Rhamnose [periplasm]

126. L-rhamnose transport via proton symport, periplasmatic
   H+ [periplasm] + L-Rhamnose [periplasm] ⇌ H+ [cytoplasm] + L-Rhamnose [cytoplasm]

127. L-serine diffusion extracellular to periplasm
   L-serine [extracellular] ⇌ L-serine [periplasm]

128. L-serine reversible transport via proton symport, periplasmatic
   H+ [periplasm] + L-serine [periplasm] ⇌ H+ [cytoplasm] + L-serine [cytoplasm]

129. Siroheme diffusion extracellular to periplasm
   Siroheme [extracellular] ⇌ Siroheme [periplasm]

130. Siroheme transport via ABC system, periplasmatic
   ATP [cytoplasm] + H2O [cytoplasm] + Siroheme [periplasm] → ADP [cytoplasm] + H+ [cytoplasm] + phosphate [cytoplasm] + Siroheme [cytoplasm]

131. sulfate diffusion extracellular to periplasm
   sulfate [extracellular] ⇌ sulfate [periplasm]

132. sulfate transport in via proton symport, periplasmatic
   H+ [periplasm] + sulfate [periplasm] ⇌ H+ [cytoplasm] + sulfate [cytoplasm]

133. Spermidine diffusion extracellular to periplasm
   Spermidine [extracellular] ⇌ Spermidine [periplasm]

134. spermidine transport via ABC system, periplasmatic, EC 3.6.3.31
   ATP [cytoplasm] + H2O [cytoplasm] + Spermidine [periplasm] → ADP [cytoplasm] + H+ [cytoplasm] + phosphate [cytoplasm] + Spermidine [cytoplasm]

135. Stachyose diffusion extracellular to periplasm
   Stachyose [extracellular] ⇌ Stachyose [periplasm]

136. stachyose transport via ABC system (import), periplasmatic
   ATP [cytoplasm] + H2O [cytoplasm] + Stachyose [periplasm] → ADP [cytoplasm] + H+ [cytoplasm] + phosphate [cytoplasm] + Stachyose [cytoplasm]

137. Succinate diffusion extracellular to periplasm
   Succinate [extracellular] ⇌ Succinate [periplasm]

138. succinate transport via proton symport, periplasmatic
   H+ [periplasm] + Succinate [periplasm] ⇌ H+ [cytoplasm] + Succinate [cytoplasm]

139. L-threonine diffusion extracellular to periplasm
   L-threonine [extracellular] ⇌ L-threonine [periplasm]

140. L-threonine reversible transport via proton symport, periplasmatic
   H+ [periplasm] + L-threonine [periplasm] ⇌ H+ [cytoplasm] + L-threonine [cytoplasm]

141. Thymidine diffusion extracellular to periplasm
   Thymidine [extracellular] ⇌ Thymidine [periplasm]

142. Thymidine Transport in via Proton Symport Reversible, periplasmatic
   H+ [periplasm] + Thymidine [periplasm] ⇌ H+ [cytoplasm] + Thymidine [cytoplasm]

143. tetradecanoate (n-C14:0) diffusion extracellular to periplasm
   tetradecanoate (n-C14:0) [extracellular] ⇌ tetradecanoate (n-C14:0) [periplasm]

144. Tetradecanoate transport via proton symport, periplasmatic
   H+ [periplasm] + tetradecanoate (n-C14:0) [periplasm] → H+ [cytoplasm] + tetradecanoate (n-C14:0) [cytoplasm]

145. Uridine diffusion extracellular to periplasm
   Uridine [extracellular] ⇌ Uridine [periplasm]

146. Uridine Transport in via Proton Symport Reversible, periplasmatic
   H+ [periplasm] + Uridine [periplasm] ⇌ H+ [cytoplasm] + Uridine [cytoplasm]

147. aldehydo-D-xylose diffusion extracellular to periplasm
   aldehydo-D-xylose [extracellular] ⇌ aldehydo-D-xylose [periplasm]

148. D-Xylose Reversible Transport, periplasmatic
   aldehydo-D-xylose [periplasm] ⇌ aldehydo-D-xylose [cytoplasm]